One subsystem of AGORA 1.03 Mycobacterium fortuitum subsp. fortuitum DSM 46621, a genome-scale metabolic model of Mycobacterium fortuitum subsp. fortuitum DSM 46621: 3 reactions and 12 genes.

1. Superoxide Dismutase, EC 1.15.1.1
   2 H+ + 2 superoxide => Hydrogen peroxide + O2  (cytosol)
   Genes: g.25575.CDS.3799

2. hydrogen peroxide reductase (thioredoxin), EC 1.11.1.15, 1.11.1.16
   Hydrogen peroxide + Reduced thioredoxin => 2 H2O + Oxidized thioredoxin  (cytosol)
   Genes: g.25575.CDS.4084 or g.25575.CDS.3822 or g.25575.CDS.4457

3. Hydrogen-Peroxide:Hydrogen-Peroxide Oxidoreductase Ec:1.11.1.6
   2 Hydrogen peroxide => 2 H2O + O2  (cytosol)
   Genes: (g.25575.CDS.1175 or g.25575.CDS.3004 or g.25575.CDS.4 or g.25575.CDS.225 or g.25575.CDS.1753 or g.25575.CDS.3228 or g.25575.CDS.4316 or g.25575.CDS.2616) or (g.25575.CDS.225 or g.25575.CDS.1175 or g.25575.CDS.4 or g.25575.CDS.3004 or g.25575.CDS.3228 or g.25575.CDS.1753 or g.25575.CDS.2616 or g.25575.CDS.4316)

Genes: g.25575.CDS.3799, g.25575.CDS.4084, g.25575.CDS.3822, g.25575.CDS.4457, g.25575.CDS.1175, g.25575.CDS.3004, g.25575.CDS.4, g.25575.CDS.225, g.25575.CDS.1753, g.25575.CDS.3228, g.25575.CDS.4316, g.25575.CDS.2616

Subsystem: ROS detoxification